A KEGG organism pathway
Organism: Burkholderia mallei 23344 (Prokaryotes > Bacteria > Betaproteobacteria > Burkholderia)
The steps and any description are KEGG's general ones. This genome's genes are matched to them by orthology.

Reaction sequence 1:
1) L-Aspartate => 4-Phospho-L-aspartate. ATP + L-Aspartate <=> ADP + 4-Phospho-L-aspartate (R00480, EC 2.7.2.4). Catalysed by aspartate kinase: DM55_295.
2) 4-Phospho-L-aspartate => L-Aspartate 4-semialdehyde. L-Aspartate 4-semialdehyde + Orthophosphate + NADP+ <=> 4-Phospho-L-aspartate + NADPH + H+ (R02291, EC 1.2.1.11). Catalysed by aspartate-semialdehyde dehydrogenase: asd (DM55_3302).
3) L-Aspartate 4-semialdehyde => (2S,4S)-4-Hydroxy-2,3,4,5-tetrahydrodipicolinate. L-Aspartate 4-semialdehyde + Pyruvate <=> (2S,4S)-4-Hydroxy-2,3,4,5-tetrahydrodipicolinate + H2O (R10147, EC 4.3.3.7). Catalysed by 4-hydroxy-tetrahydrodipicolinate synthase: DM55_2486, dapA (DM55_315).
4) (2S,4S)-4-Hydroxy-2,3,4,5-tetrahydrodipicolinate => 2,3,4,5-Tetrahydrodipicolinate. 2,3,4,5-Tetrahydrodipicolinate + NAD+ + H2O <=> (2S,4S)-4-Hydroxy-2,3,4,5-tetrahydrodipicolinate + NADH + H+ (R04198, EC 1.17.1.8). Catalysed by 4-hydroxy-tetrahydrodipicolinate reductase: dapB (DM55_650). Alternatively: 2,3,4,5-Tetrahydrodipicolinate + NADP+ + H2O <=> (2S,4S)-4-Hydroxy-2,3,4,5-tetrahydrodipicolinate + NADPH + H+ (R04199, EC 1.17.1.8). Catalysed by 4-hydroxy-tetrahydrodipicolinate reductase: dapB.
5) 2,3,4,5-Tetrahydrodipicolinate => N-Succinyl-2-L-amino-6-oxoheptanedioate. Succinyl-CoA + 2,3,4,5-Tetrahydrodipicolinate + H2O <=> CoA + N-Succinyl-2-L-amino-6-oxoheptanedioate (R04365, EC 2.3.1.117). Catalysed by 2,3,4,5-tetrahydropyridine-2,6-dicarboxylate N-succinyltransferase: dapD (DM55_215).
6) N-Succinyl-2-L-amino-6-oxoheptanedioate <=> N-Succinyl-LL-2,6-diaminoheptanedioate. N-Succinyl-LL-2,6-diaminoheptanedioate + 2-Oxoglutarate <=> N-Succinyl-2-L-amino-6-oxoheptanedioate + L-Glutamate (R04475, EC 2.6.1.17). Catalysed by acetylornithine/N-succinyldiaminopimelate aminotransferase: DM55_2020, argD (DM55_2476); N-succinyldiaminopimelate aminotransferase: dapC (DM55_214).
7) N-Succinyl-LL-2,6-diaminoheptanedioate => LL-2,6-Diaminoheptanedioate. N-Succinyl-LL-2,6-diaminoheptanedioate + H2O <=> Succinate + LL-2,6-Diaminoheptanedioate (R02734, EC 3.5.1.18). Catalysed by succinyl-diaminopimelate desuccinylase: dapE (DM55_217).
8) LL-2,6-Diaminoheptanedioate <=> meso-2,6-Diaminoheptanedioate (R02735, EC 5.1.1.7). Catalysed by diaminopimelate epimerase: dapF (DM55_462).
9) meso-2,6-Diaminoheptanedioate => L-Lysine. meso-2,6-Diaminoheptanedioate <=> L-Lysine + CO2 (R00451, EC 4.1.1.20). Catalysed by diaminopimelate decarboxylase: DM55_1037, lysA (DM55_1271).

Further reactions:
* 2-Oxoadipate <=> L-2-Aminoadipate. L-2-Aminoadipate + 2-Oxoglutarate <=> 2-Oxoadipate + L-Glutamate (R01939, EC 2.6.1.39). Catalysed by 2-aminoadipate transaminase: DM55_2491, DM55_4662.
* meso-2,6-Diaminoheptanedioate => UDP-N-acetylmuramoyl-L-alanyl-gamma-D-glutamyl-meso-2,6-diaminopimelate. ATP + UDP-N-acetylmuramoyl-L-alanyl-D-glutamate + meso-2,6-Diaminoheptanedioate <=> ADP + Orthophosphate + UDP-N-acetylmuramoyl-L-alanyl-gamma-D-glutamyl-meso-2,6-diaminopimelate (R02788, EC 6.3.2.13). Catalysed by UDP-N-acetylmuramoyl-L-alanyl-D-glutamate--2,6-diaminopimelate ligase: murE (DM55_749).
* UDP-N-acetylmuramoyl-L-alanyl-gamma-D-glutamyl-meso-2,6-diaminopimelate => UDP-N-acetylmuramoyl-L-alanyl-D-glutamyl-6-carboxy-L-lysyl-D-alanyl-D-alanine. ATP + UDP-N-acetylmuramoyl-L-alanyl-gamma-D-glutamyl-meso-2,6-diaminopimelate + D-Alanyl-D-alanine <=> ADP + Orthophosphate + UDP-N-acetylmuramoyl-L-alanyl-D-glutamyl-6-carboxy-L-lysyl-D-alanyl-D-alanine (R04617, EC 6.3.2.10). Catalysed by UDP-N-acetylmuramoyl-tripeptide--D-alanyl-D-alanine ligase: murF (DM55_748).
* L-Homoserine <=> L-Aspartate 4-semialdehyde. L-Homoserine + NAD+ <=> L-Aspartate 4-semialdehyde + NADH + H+ (R01773, EC 1.1.1.3). Catalysed by homoserine dehydrogenase: DM55_23.
* L-Homoserine <=> L-Aspartate 4-semialdehyde. L-Homoserine + NADP+ <=> L-Aspartate 4-semialdehyde + NADPH + H+ (R01775, EC 1.1.1.3). Catalysed by homoserine dehydrogenase: DM55_23.

The pathway described above: Lysine biosynthesis - Burkholderia mallei 23344
KEGG pathway bmal00300
Class: Metabolism > Amino acid metabolism

Modules complete in this genome:
* Lysine biosynthesis, succinyl-DAP pathway, aspartate => lysine (M00016)
